A KEGG organism pathway
Organism: Gordonia sp. 135 (Prokaryotes > Bacteria > Actinomycetota > Gordonia)
Projected from a reference pathway through KEGG orthologs, so not all of it need apply to this organism.
Only part of this genome's gene assignments is listed here.

Reactions
3-Hydroxy-3-(4-methylpent-3-en-1-yl)glutaryl-CoA => 7-Methyl-3-oxo-6-octenoyl-CoA. 3-Hydroxy-3-(4-methylpent-3-en-1-yl)glutaryl-CoA <=> 7-Methyl-3-oxo-6-octenoyl-CoA + Acetate (R08090, EC 4.1.3.4). Catalysed by hydroxymethylglutaryl-CoA lyase: GKZ92_00835, GKZ92_09885.
7-Methyl-3-oxo-6-octenoyl-CoA => 5-Methylhex-4-enoyl-CoA. 7-Methyl-3-oxo-6-octenoyl-CoA + CoA <=> 5-Methylhex-4-enoyl-CoA + Acetyl-CoA (R08091, EC 2.3.1.16). Catalysed by acetyl-CoA acyltransferase: GKZ92_05800, GKZ92_07160, GKZ92_10735, GKZ92_15250, GKZ92_20355.
(2E)-5-Methylhexa-2,4-dienoyl-CoA => 3-Hydroxy-5-methylhex-4-enoyl-CoA. (2E)-5-Methylhexa-2,4-dienoyl-CoA + H2O <=> 3-Hydroxy-5-methylhex-4-enoyl-CoA (R08093, EC 4.2.1.17). Catalysed by enoyl-CoA hydratase: GKZ92_03910, GKZ92_15935, GKZ92_19875; 3-hydroxyacyl-CoA dehydrogenase / enoyl-CoA hydratase / 3-hydroxybutyryl-CoA epimerase: GKZ92_21280.
3-Hydroxy-5-methylhex-4-enoyl-CoA => 5-Methyl-3-oxo-4-hexenoyl-CoA. 3-Hydroxy-5-methylhex-4-enoyl-CoA + NAD+ <=> 5-Methyl-3-oxo-4-hexenoyl-CoA + NADH + H+ (R08094, EC 1.1.1.35). Catalysed by 3-hydroxyacyl-CoA dehydrogenase / enoyl-CoA hydratase / 3-hydroxybutyryl-CoA epimerase: GKZ92_21280.
5-Methyl-3-oxo-4-hexenoyl-CoA => 3-Methylcrotonyl-CoA. 5-Methyl-3-oxo-4-hexenoyl-CoA + CoA <=> 3-Methylcrotonyl-CoA + Acetyl-CoA (R08095, EC 2.3.1.16). Catalysed by acetyl-CoA acyltransferase: GKZ92_05800, GKZ92_07160, GKZ92_10735, GKZ92_15250, GKZ92_20355.
cis-2-Methyl-5-isopropylhexa-2,5-dienoyl-CoA => 3-Hydroxy-2,6-dimethyl-5-methylene-heptanoyl-CoA. cis-2-Methyl-5-isopropylhexa-2,5-dienoyl-CoA + H2O <=> 3-Hydroxy-2,6-dimethyl-5-methylene-heptanoyl-CoA (R06411, EC 4.2.1.17). Catalysed by enoyl-CoA hydratase: GKZ92_03910, GKZ92_15935, GKZ92_19875; 3-hydroxyacyl-CoA dehydrogenase / enoyl-CoA hydratase / 3-hydroxybutyryl-CoA epimerase: GKZ92_21280.
trans-2-Methyl-5-isopropylhexa-2,5-dienoyl-CoA => 3-Hydroxy-2,6-dimethyl-5-methylene-heptanoyl-CoA. trans-2-Methyl-5-isopropylhexa-2,5-dienoyl-CoA + H2O <=> 3-Hydroxy-2,6-dimethyl-5-methylene-heptanoyl-CoA (R06412, EC 4.2.1.17). Catalysed by enoyl-CoA hydratase: GKZ92_03910, GKZ92_15935, GKZ92_19875; 3-hydroxyacyl-CoA dehydrogenase / enoyl-CoA hydratase / 3-hydroxybutyryl-CoA epimerase: GKZ92_21280.

The pathway described above: Pinene, camphor and geraniol degradation - Gordonia sp. 135
KEGG pathway god00907
Class: Metabolism > Metabolism of terpenoids and polyketides
